Generic genome-scale metabolic model of Homo sapiens (QuantitativeBiology/ai-hackathon-humangem): Protein assembly
Organism: Homo sapiens
24 reactions and 13 genes.

reaction | equation | compartment | EC | gene rule | PMID
albumin (glycyl-tRNA(gly)) | 1827 ATP + 13 glycyl-tRNA(gly) + 1828 H2O + 63 L-alanyl-tRNA(ala) + 27 L-arginyl-tRNA(arg) + 17 L-asparaginyl-tRNA(asn) + 36 L-aspartyl-tRNA(asp) + 35 L-cysteinyl-tRNA(cys) + 20 L-glutaminyl-tRNA(gln) + 62 L-glutamyl-tRNA(glu) + 16 L-histidyl-tRNA(his) + 9 L-isoleucyl-tRNA(ile) + 64 L-leucyl-tRNA(leu) + 60 L-lysyl-tRNA(lys) + 7 L-methionyl-tRNA(met) + 35 L-phenylalanyl-tRNA(phe) + 24 L-prolyl-tRNA(pro) + 28 L-seryl-tRNA(ser) + 29 L-threonyl-tRNA(thr) + 2 L-tryptophanyl-tRNA(trp) + 19 L-tyrosyl-tRNA(tyr) + 43 L-valyl-tRNA(val) => 1827 ADP + albumin + 2425 H+ + 1827 Pi + 63 tRNA(ala) + 27 tRNA(arg) + 17 tRNA(asn) + 36 tRNA(asp) + 35 tRNA(cys) + 20 tRNA(gln) + 62 tRNA(glu) + 13 tRNA(gly) + 16 tRNA(his) + 9 tRNA(ile) + 64 tRNA(leu) + 60 tRNA(lys) + 7 tRNA(met) + 35 tRNA(phe) + 24 tRNA(pro) + 28 tRNA(ser) + 29 tRNA(thr) + 2 tRNA(trp) + 19 tRNA(tyr) + 43 tRNA(val) | cytosol | - | ALB | -
serpin (glycyl-tRNA(gly)) | 1269 ATP + 16 glycyl-tRNA(gly) + 1270 H2O + 34 L-alanyl-tRNA(ala) + 16 L-arginyl-tRNA(arg) + 19 L-asparaginyl-tRNA(asn) + 25 L-aspartyl-tRNA(asp) + 3 L-cysteinyl-tRNA(cys) + 17 L-glutaminyl-tRNA(gln) + 29 L-glutamyl-tRNA(glu) + 9 L-histidyl-tRNA(his) + 20 L-isoleucyl-tRNA(ile) + 59 L-leucyl-tRNA(leu) + 26 L-lysyl-tRNA(lys) + 14 L-methionyl-tRNA(met) + 25 L-phenylalanyl-tRNA(phe) + 16 L-prolyl-tRNA(pro) + 30 L-seryl-tRNA(ser) + 29 L-threonyl-tRNA(thr) + 3 L-tryptophanyl-tRNA(trp) + 9 L-tyrosyl-tRNA(tyr) + 24 L-valyl-tRNA(val) => 1269 ADP + antichymotrypsin + 1680 H+ + 1269 Pi + 34 tRNA(ala) + 16 tRNA(arg) + 19 tRNA(asn) + 25 tRNA(asp) + 3 tRNA(cys) + 17 tRNA(gln) + 29 tRNA(glu) + 16 tRNA(gly) + 9 tRNA(his) + 20 tRNA(ile) + 59 tRNA(leu) + 26 tRNA(lys) + 14 tRNA(met) + 25 tRNA(phe) + 16 tRNA(pro) + 30 tRNA(ser) + 29 tRNA(thr) + 3 tRNA(trp) + 9 tRNA(tyr) + 24 tRNA(val) | cytosol | - | SERPINA3 | -
serpin (glycyl-tRNA(gly)) | 1254 ATP + 24 glycyl-tRNA(gly) + 1255 H2O + 26 L-alanyl-tRNA(ala) + 7 L-arginyl-tRNA(arg) + 19 L-asparaginyl-tRNA(asn) + 24 L-aspartyl-tRNA(asp) + 3 L-cysteinyl-tRNA(cys) + 18 L-glutaminyl-tRNA(gln) + 32 L-glutamyl-tRNA(glu) + 13 L-histidyl-tRNA(his) + 20 L-isoleucyl-tRNA(ile) + 51 L-leucyl-tRNA(leu) + 34 L-lysyl-tRNA(lys) + 10 L-methionyl-tRNA(met) + 27 L-phenylalanyl-tRNA(phe) + 19 L-prolyl-tRNA(pro) + 25 L-seryl-tRNA(ser) + 30 L-threonyl-tRNA(thr) + 3 L-tryptophanyl-tRNA(trp) + 6 L-tyrosyl-tRNA(tyr) + 27 L-valyl-tRNA(val) => 1254 ADP + antitrypsin + 1657 H+ + 1254 Pi + 26 tRNA(ala) + 7 tRNA(arg) + 19 tRNA(asn) + 24 tRNA(asp) + 3 tRNA(cys) + 18 tRNA(gln) + 32 tRNA(glu) + 24 tRNA(gly) + 13 tRNA(his) + 20 tRNA(ile) + 51 tRNA(leu) + 34 tRNA(lys) + 10 tRNA(met) + 27 tRNA(phe) + 19 tRNA(pro) + 25 tRNA(ser) + 30 tRNA(thr) + 3 tRNA(trp) + 6 tRNA(tyr) + 27 tRNA(val) | cytosol | - | SERPINA1 | -
apolipoprotein B (glycyl-tRNA(gly)) | 13683 ATP + 207 glycyl-tRNA(gly) + 13684 H2O + 275 L-alanyl-tRNA(ala) + 150 L-arginyl-tRNA(arg) + 247 L-asparaginyl-tRNA(asn) + 233 L-aspartyl-tRNA(asp) + 25 L-cysteinyl-tRNA(cys) + 230 L-glutaminyl-tRNA(gln) + 298 L-glutamyl-tRNA(glu) + 115 L-histidyl-tRNA(his) + 285 L-isoleucyl-tRNA(ile) + 533 L-leucyl-tRNA(leu) + 357 L-lysyl-tRNA(lys) + 79 L-methionyl-tRNA(met) + 224 L-phenylalanyl-tRNA(phe) + 171 L-prolyl-tRNA(pro) + 392 L-seryl-tRNA(ser) + 300 L-threonyl-tRNA(thr) + 37 L-tryptophanyl-tRNA(trp) + 151 L-tyrosyl-tRNA(tyr) + 252 L-valyl-tRNA(val) => 13683 ADP + apoB100 + 18220 H+ + 13683 Pi + 275 tRNA(ala) + 150 tRNA(arg) + 247 tRNA(asn) + 233 tRNA(asp) + 25 tRNA(cys) + 230 tRNA(gln) + 298 tRNA(glu) + 207 tRNA(gly) + 115 tRNA(his) + 285 tRNA(ile) + 533 tRNA(leu) + 357 tRNA(lys) + 79 tRNA(met) + 224 tRNA(phe) + 171 tRNA(pro) + 392 tRNA(ser) + 300 tRNA(thr) + 37 tRNA(trp) + 151 tRNA(tyr) + 252 tRNA(val) | cytosol | - | APOB | -
glycyl-tRNA(gly) phosphorylation | 372 ATP + 6 glycyl-tRNA(gly) + 373 H2O + 11 L-alanyl-tRNA(ala) + 9 L-arginyl-tRNA(arg) + L-asparaginyl-tRNA(asn) + 8 L-aspartyl-tRNA(asp) + 2 L-cysteinyl-tRNA(cys) + 7 L-glutaminyl-tRNA(gln) + 5 L-glutamyl-tRNA(glu) + L-histidyl-tRNA(his) + 4 L-isoleucyl-tRNA(ile) + 20 L-leucyl-tRNA(leu) + 4 L-lysyl-tRNA(lys) + 5 L-methionyl-tRNA(met) + 3 L-phenylalanyl-tRNA(phe) + 9 L-prolyl-tRNA(pro) + 8 L-seryl-tRNA(ser) + 6 L-threonyl-tRNA(thr) + 4 L-tyrosyl-tRNA(tyr) + 11 L-valyl-tRNA(val) => 372 ADP + apo-[ACP] + 496 H+ + 372 Pi + 11 tRNA(ala) + 9 tRNA(arg) + tRNA(asn) + 8 tRNA(asp) + 2 tRNA(cys) + 7 tRNA(gln) + 5 tRNA(glu) + 6 tRNA(gly) + tRNA(his) + 4 tRNA(ile) + 20 tRNA(leu) + 4 tRNA(lys) + 5 tRNA(met) + 3 tRNA(phe) + 9 tRNA(pro) + 8 tRNA(ser) + 6 tRNA(thr) + 4 tRNA(tyr) + 11 tRNA(val) | cytosol | - | - | -
glycyl-tRNA(gly) phosphorylation | 261 ATP + 3 glycyl-tRNA(gly) + 262 H2O + 3 L-alanyl-tRNA(ala) + L-arginyl-tRNA(arg) + L-asparaginyl-tRNA(asn) + 13 L-aspartyl-tRNA(asp) + L-cysteinyl-tRNA(cys) + 3 L-glutaminyl-tRNA(gln) + 9 L-glutamyl-tRNA(glu) + L-histidyl-tRNA(his) + 8 L-isoleucyl-tRNA(ile) + 10 L-leucyl-tRNA(leu) + 7 L-lysyl-tRNA(lys) + 5 L-methionyl-tRNA(met) + 3 L-phenylalanyl-tRNA(phe) + 5 L-prolyl-tRNA(pro) + 3 L-seryl-tRNA(ser) + L-threonyl-tRNA(thr) + 4 L-tyrosyl-tRNA(tyr) + 6 L-valyl-tRNA(val) => 261 ADP + 334 H+ + mitoApo-[ACP] + 261 Pi + 3 tRNA(ala) + tRNA(arg) + tRNA(asn) + 13 tRNA(asp) + tRNA(cys) + 3 tRNA(gln) + 9 tRNA(glu) + 3 tRNA(gly) + tRNA(his) + 8 tRNA(ile) + 10 tRNA(leu) + 7 tRNA(lys) + 5 tRNA(met) + 3 tRNA(phe) + 5 tRNA(pro) + 3 tRNA(ser) + tRNA(thr) + 4 tRNA(tyr) + 6 tRNA(val) | cytosol | - | - | -
apolipoprotein C1 (glycyl-tRNA(gly)) | 249 ATP + 3 glycyl-tRNA(gly) + 250 H2O + 5 L-alanyl-tRNA(ala) + 4 L-arginyl-tRNA(arg) + L-asparaginyl-tRNA(asn) + 4 L-aspartyl-tRNA(asp) + 3 L-glutaminyl-tRNA(gln) + 8 L-glutamyl-tRNA(glu) + 4 L-isoleucyl-tRNA(ile) + 12 L-leucyl-tRNA(leu) + 9 L-lysyl-tRNA(lys) + 2 L-methionyl-tRNA(met) + 4 L-phenylalanyl-tRNA(phe) + 4 L-prolyl-tRNA(pro) + 9 L-seryl-tRNA(ser) + 3 L-threonyl-tRNA(thr) + L-tryptophanyl-tRNA(trp) + 7 L-valyl-tRNA(val) => 249 ADP + apoC1 + 333 H+ + 249 Pi + 5 tRNA(ala) + 4 tRNA(arg) + tRNA(asn) + 4 tRNA(asp) + 3 tRNA(gln) + 8 tRNA(glu) + 3 tRNA(gly) + 4 tRNA(ile) + 12 tRNA(leu) + 9 tRNA(lys) + 2 tRNA(met) + 4 tRNA(phe) + 4 tRNA(pro) + 9 tRNA(ser) + 3 tRNA(thr) + tRNA(trp) + 7 tRNA(val) | cytosol | - | APOC1 | -
apolipoprotein C2 (glycyl-tRNA(gly)) | 303 ATP + 5 glycyl-tRNA(gly) + 304 H2O + 7 L-alanyl-tRNA(ala) + 2 L-arginyl-tRNA(arg) + L-asparaginyl-tRNA(asn) + 4 L-aspartyl-tRNA(asp) + 8 L-glutaminyl-tRNA(gln) + 8 L-glutamyl-tRNA(glu) + L-isoleucyl-tRNA(ile) + 15 L-leucyl-tRNA(leu) + 6 L-lysyl-tRNA(lys) + 3 L-methionyl-tRNA(met) + 4 L-phenylalanyl-tRNA(phe) + 5 L-prolyl-tRNA(pro) + 9 L-seryl-tRNA(ser) + 10 L-threonyl-tRNA(thr) + L-tryptophanyl-tRNA(trp) + 5 L-tyrosyl-tRNA(tyr) + 7 L-valyl-tRNA(val) => 303 ADP + apoC2 + 400 H+ + 303 Pi + 7 tRNA(ala) + 2 tRNA(arg) + tRNA(asn) + 4 tRNA(asp) + 8 tRNA(gln) + 8 tRNA(glu) + 5 tRNA(gly) + tRNA(ile) + 15 tRNA(leu) + 6 tRNA(lys) + 3 tRNA(met) + 4 tRNA(phe) + 5 tRNA(pro) + 9 tRNA(ser) + 10 tRNA(thr) + tRNA(trp) + 5 tRNA(tyr) + 7 tRNA(val) | cytosol | - | APOC2 | -
apolipoprotein C3 (glycyl-tRNA(gly)) | 297 ATP + 3 glycyl-tRNA(gly) + 298 H2O + 15 L-alanyl-tRNA(ala) + 4 L-arginyl-tRNA(arg) + 7 L-aspartyl-tRNA(asp) + 6 L-glutaminyl-tRNA(gln) + 5 L-glutamyl-tRNA(glu) + L-histidyl-tRNA(his) + 11 L-leucyl-tRNA(leu) + 6 L-lysyl-tRNA(lys) + 3 L-methionyl-tRNA(met) + 4 L-phenylalanyl-tRNA(phe) + 3 L-prolyl-tRNA(pro) + 12 L-seryl-tRNA(ser) + 5 L-threonyl-tRNA(thr) + 3 L-tryptophanyl-tRNA(trp) + 2 L-tyrosyl-tRNA(tyr) + 9 L-valyl-tRNA(val) => 297 ADP + apoC3 + 394 H+ + 297 Pi + 15 tRNA(ala) + 4 tRNA(arg) + 7 tRNA(asp) + 6 tRNA(gln) + 5 tRNA(glu) + 3 tRNA(gly) + tRNA(his) + 11 tRNA(leu) + 6 tRNA(lys) + 3 tRNA(met) + 4 tRNA(phe) + 3 tRNA(pro) + 12 tRNA(ser) + 5 tRNA(thr) + 3 tRNA(trp) + 2 tRNA(tyr) + 9 tRNA(val) | cytosol | - | APOC3 | -
fibrinogen alpha chain (glycyl-tRNA(gly)) | 8022 ATP + 262 glycyl-tRNA(gly) + 8023 H2O + 134 L-alanyl-tRNA(ala) + 134 L-arginyl-tRNA(arg) + 138 L-asparaginyl-tRNA(asn) + 176 L-aspartyl-tRNA(asp) + 48 L-cysteinyl-tRNA(cys) + 110 L-glutaminyl-tRNA(gln) + 186 L-glutamyl-tRNA(glu) + 62 L-histidyl-tRNA(his) + 104 L-isoleucyl-tRNA(ile) + 166 L-leucyl-tRNA(leu) + 154 L-lysyl-tRNA(lys) + 48 L-methionyl-tRNA(met) + 98 L-phenylalanyl-tRNA(phe) + 114 L-prolyl-tRNA(pro) + 278 L-seryl-tRNA(ser) + 182 L-threonyl-tRNA(thr) + 60 L-tryptophanyl-tRNA(trp) + 98 L-tyrosyl-tRNA(tyr) + 122 L-valyl-tRNA(val) => 8022 ADP + fibrinogen + 10622 H+ + 8022 Pi + 134 tRNA(ala) + 134 tRNA(arg) + 138 tRNA(asn) + 176 tRNA(asp) + 48 tRNA(cys) + 110 tRNA(gln) + 186 tRNA(glu) + 262 tRNA(gly) + 62 tRNA(his) + 104 tRNA(ile) + 166 tRNA(leu) + 154 tRNA(lys) + 48 tRNA(met) + 98 tRNA(phe) + 114 tRNA(pro) + 278 tRNA(ser) + 182 tRNA(thr) + 60 tRNA(trp) + 98 tRNA(tyr) + 122 tRNA(val) | cytosol | - | FGA | -
glycyl-tRNA(gly) phosphorylation | 1218 ATP + 31 glycyl-tRNA(gly) + 1219 H2O + 30 L-alanyl-tRNA(ala) + 9 L-arginyl-tRNA(arg) + 21 L-asparaginyl-tRNA(asn) + 25 L-aspartyl-tRNA(asp) + 12 L-cysteinyl-tRNA(cys) + 17 L-glutaminyl-tRNA(gln) + 25 L-glutamyl-tRNA(glu) + 13 L-histidyl-tRNA(his) + 18 L-isoleucyl-tRNA(ile) + 31 L-leucyl-tRNA(leu) + 35 L-lysyl-tRNA(lys) + 5 L-methionyl-tRNA(met) + 8 L-phenylalanyl-tRNA(phe) + 21 L-prolyl-tRNA(pro) + 18 L-seryl-tRNA(ser) + 22 L-threonyl-tRNA(thr) + 8 L-tryptophanyl-tRNA(trp) + 21 L-tyrosyl-tRNA(tyr) + 36 L-valyl-tRNA(val) => 1218 ADP + 1618 H+ + haptoglobin + 1218 Pi + 30 tRNA(ala) + 9 tRNA(arg) + 21 tRNA(asn) + 25 tRNA(asp) + 12 tRNA(cys) + 17 tRNA(gln) + 25 tRNA(glu) + 31 tRNA(gly) + 13 tRNA(his) + 18 tRNA(ile) + 31 tRNA(leu) + 35 tRNA(lys) + 5 tRNA(met) + 8 tRNA(phe) + 21 tRNA(pro) + 18 tRNA(ser) + 22 tRNA(thr) + 8 tRNA(trp) + 21 tRNA(tyr) + 36 tRNA(val) | cytosol | - | - | -
plasminogen (glycyl-tRNA(gly)) | 2430 ATP + 62 glycyl-tRNA(gly) + 2431 H2O + 37 L-alanyl-tRNA(ala) + 42 L-arginyl-tRNA(arg) + 40 L-asparaginyl-tRNA(asn) + 36 L-aspartyl-tRNA(asp) + 48 L-cysteinyl-tRNA(cys) + 31 L-glutaminyl-tRNA(gln) + 56 L-glutamyl-tRNA(glu) + 24 L-histidyl-tRNA(his) + 22 L-isoleucyl-tRNA(ile) + 48 L-leucyl-tRNA(leu) + 49 L-lysyl-tRNA(lys) + 11 L-methionyl-tRNA(met) + 21 L-phenylalanyl-tRNA(phe) + 69 L-prolyl-tRNA(pro) + 56 L-seryl-tRNA(ser) + 61 L-threonyl-tRNA(thr) + 19 L-tryptophanyl-tRNA(trp) + 30 L-tyrosyl-tRNA(tyr) + 48 L-valyl-tRNA(val) => 2430 ADP + 3239 H+ + 2430 Pi + plasminogen + 37 tRNA(ala) + 42 tRNA(arg) + 40 tRNA(asn) + 36 tRNA(asp) + 48 tRNA(cys) + 31 tRNA(gln) + 56 tRNA(glu) + 62 tRNA(gly) + 24 tRNA(his) + 22 tRNA(ile) + 48 tRNA(leu) + 49 tRNA(lys) + 11 tRNA(met) + 21 tRNA(phe) + 69 tRNA(pro) + 56 tRNA(ser) + 61 tRNA(thr) + 19 tRNA(trp) + 30 tRNA(tyr) + 48 tRNA(val) | cytosol | 3.4.21.7 | PLG | -
coagulation factor II, thrombin (glycyl-tRNA(gly)) | 1866 ATP + 49 glycyl-tRNA(gly) + 1867 H2O + 42 L-alanyl-tRNA(ala) + 44 L-arginyl-tRNA(arg) + 25 L-asparaginyl-tRNA(asn) + 35 L-aspartyl-tRNA(asp) + 26 L-cysteinyl-tRNA(cys) + 26 L-glutaminyl-tRNA(gln) + 51 L-glutamyl-tRNA(glu) + 13 L-histidyl-tRNA(his) + 22 L-isoleucyl-tRNA(ile) + 51 L-leucyl-tRNA(leu) + 29 L-lysyl-tRNA(lys) + 9 L-methionyl-tRNA(met) + 21 L-phenylalanyl-tRNA(phe) + 33 L-prolyl-tRNA(pro) + 38 L-seryl-tRNA(ser) + 36 L-threonyl-tRNA(thr) + 14 L-tryptophanyl-tRNA(trp) + 21 L-tyrosyl-tRNA(tyr) + 37 L-valyl-tRNA(val) => 1866 ADP + 2475 H+ + 1866 Pi + prothrombin + 42 tRNA(ala) + 44 tRNA(arg) + 25 tRNA(asn) + 35 tRNA(asp) + 26 tRNA(cys) + 26 tRNA(gln) + 51 tRNA(glu) + 49 tRNA(gly) + 13 tRNA(his) + 22 tRNA(ile) + 51 tRNA(leu) + 29 tRNA(lys) + 9 tRNA(met) + 21 tRNA(phe) + 33 tRNA(pro) + 38 tRNA(ser) + 36 tRNA(thr) + 14 tRNA(trp) + 21 tRNA(tyr) + 37 tRNA(val) | cytosol | 3.4.21.5 | F2 | -
transferrin receptor (glycyl-tRNA(gly)) | 2094 ATP + 52 glycyl-tRNA(gly) + 2095 H2O + 61 L-alanyl-tRNA(ala) + 27 L-arginyl-tRNA(arg) + 34 L-asparaginyl-tRNA(asn) + 45 L-aspartyl-tRNA(asp) + 40 L-cysteinyl-tRNA(cys) + 17 L-glutaminyl-tRNA(gln) + 42 L-glutamyl-tRNA(glu) + 19 L-histidyl-tRNA(his) + 15 L-isoleucyl-tRNA(ile) + 65 L-leucyl-tRNA(leu) + 58 L-lysyl-tRNA(lys) + 10 L-methionyl-tRNA(met) + 28 L-phenylalanyl-tRNA(phe) + 32 L-prolyl-tRNA(pro) + 41 L-seryl-tRNA(ser) + 30 L-threonyl-tRNA(thr) + 8 L-tryptophanyl-tRNA(trp) + 26 L-tyrosyl-tRNA(tyr) + 48 L-valyl-tRNA(val) => MAM00186c + 2094 ADP + 2790 H+ + 2094 Pi + 61 tRNA(ala) + 27 tRNA(arg) + 34 tRNA(asn) + 45 tRNA(asp) + 40 tRNA(cys) + 17 tRNA(gln) + 42 tRNA(glu) + 52 tRNA(gly) + 19 tRNA(his) + 15 tRNA(ile) + 65 tRNA(leu) + 58 tRNA(lys) + 10 tRNA(met) + 28 tRNA(phe) + 32 tRNA(pro) + 41 tRNA(ser) + 30 tRNA(thr) + 8 tRNA(trp) + 26 tRNA(tyr) + 48 tRNA(val) | cytosol | - | TFRC | -
apolipoprotein E (glycyl-tRNA(gly)) | 951 ATP + 18 glycyl-tRNA(gly) + 952 H2O + 39 L-alanyl-tRNA(ala) + 34 L-arginyl-tRNA(arg) + L-asparaginyl-tRNA(asn) + 11 L-aspartyl-tRNA(asp) + 2 L-cysteinyl-tRNA(cys) + 32 L-glutaminyl-tRNA(gln) + 40 L-glutamyl-tRNA(glu) + 2 L-histidyl-tRNA(his) + 2 L-isoleucyl-tRNA(ile) + 41 L-leucyl-tRNA(leu) + 13 L-lysyl-tRNA(lys) + 8 L-methionyl-tRNA(met) + 4 L-phenylalanyl-tRNA(phe) + 8 L-prolyl-tRNA(pro) + 14 L-seryl-tRNA(ser) + 12 L-threonyl-tRNA(thr) + 8 L-tryptophanyl-tRNA(trp) + 4 L-tyrosyl-tRNA(tyr) + 24 L-valyl-tRNA(val) => 951 ADP + apoE + 1264 H+ + 951 Pi + 39 tRNA(ala) + 34 tRNA(arg) + tRNA(asn) + 11 tRNA(asp) + 2 tRNA(cys) + 32 tRNA(gln) + 40 tRNA(glu) + 18 tRNA(gly) + 2 tRNA(his) + 2 tRNA(ile) + 41 tRNA(leu) + 13 tRNA(lys) + 8 tRNA(met) + 4 tRNA(phe) + 8 tRNA(pro) + 14 tRNA(ser) + 12 tRNA(thr) + 8 tRNA(trp) + 4 tRNA(tyr) + 24 tRNA(val) | cytosol | - | APOE | -
bone morphogenetic protein (glycyl-tRNA(gly)) | 801 ATP + 11 glycyl-tRNA(gly) + 802 H2O + 23 L-alanyl-tRNA(ala) + 17 L-arginyl-tRNA(arg) + 5 L-asparaginyl-tRNA(asn) + 16 L-aspartyl-tRNA(asp) + 19 L-glutaminyl-tRNA(gln) + 30 L-glutamyl-tRNA(glu) + 6 L-histidyl-tRNA(his) + 41 L-leucyl-tRNA(leu) + 22 L-lysyl-tRNA(lys) + 4 L-methionyl-tRNA(met) + 8 L-phenylalanyl-tRNA(phe) + 10 L-prolyl-tRNA(pro) + 16 L-seryl-tRNA(ser) + 12 L-threonyl-tRNA(thr) + 5 L-tryptophanyl-tRNA(trp) + 7 L-tyrosyl-tRNA(tyr) + 15 L-valyl-tRNA(val) => 801 ADP + apoA1 + 1061 H+ + 801 Pi + 23 tRNA(ala) + 17 tRNA(arg) + 5 tRNA(asn) + 16 tRNA(asp) + 19 tRNA(gln) + 30 tRNA(glu) + 11 tRNA(gly) + 6 tRNA(his) + 41 tRNA(leu) + 22 tRNA(lys) + 4 tRNA(met) + 8 tRNA(phe) + 10 tRNA(pro) + 16 tRNA(ser) + 12 tRNA(thr) + 5 tRNA(trp) + 7 tRNA(tyr) + 15 tRNA(val) | cytosol | 3.4.24.19 | BMP1 | -
glycyl-tRNA(gly) phosphorylation | 315 ATP + 5 glycyl-tRNA(gly) + 316 H2O + 8 L-alanyl-tRNA(ala) + 3 L-asparaginyl-tRNA(asn) + 7 L-aspartyl-tRNA(asp) + 5 L-cysteinyl-tRNA(cys) + 5 L-glutaminyl-tRNA(gln) + 10 L-glutamyl-tRNA(glu) + L-histidyl-tRNA(his) + 4 L-isoleucyl-tRNA(ile) + 6 L-leucyl-tRNA(leu) + 12 L-lysyl-tRNA(lys) + 3 L-methionyl-tRNA(met) + 9 L-phenylalanyl-tRNA(phe) + 3 L-prolyl-tRNA(pro) + 7 L-seryl-tRNA(ser) + 4 L-threonyl-tRNA(thr) + L-tryptophanyl-tRNA(trp) + L-tyrosyl-tRNA(tyr) + 11 L-valyl-tRNA(val) => 315 ADP + 415 H+ + 315 Pi + thioredoxin + 8 tRNA(ala) + 3 tRNA(asn) + 7 tRNA(asp) + 5 tRNA(cys) + 5 tRNA(gln) + 10 tRNA(glu) + 5 tRNA(gly) + tRNA(his) + 4 tRNA(ile) + 6 tRNA(leu) + 12 tRNA(lys) + 3 tRNA(met) + 9 tRNA(phe) + 3 tRNA(pro) + 7 tRNA(ser) + 4 tRNA(thr) + tRNA(trp) + tRNA(tyr) + 11 tRNA(val) | cytosol | - | - | 14702039, 15164053, 16097034, 1874447, 1998498, 2176490, 2785919, 3170595
glycyl-tRNA(gly) phosphorylation | 498 ATP + 10 glycyl-tRNA(gly) + 499 H2O + 11 L-alanyl-tRNA(ala) + 9 L-arginyl-tRNA(arg) + 4 L-asparaginyl-tRNA(asn) + 12 L-aspartyl-tRNA(asp) + 3 L-cysteinyl-tRNA(cys) + 10 L-glutaminyl-tRNA(gln) + 6 L-glutamyl-tRNA(glu) + 3 L-histidyl-tRNA(his) + 9 L-isoleucyl-tRNA(ile) + 15 L-leucyl-tRNA(leu) + 11 L-lysyl-tRNA(lys) + 4 L-methionyl-tRNA(met) + 6 L-phenylalanyl-tRNA(phe) + 12 L-prolyl-tRNA(pro) + 8 L-seryl-tRNA(ser) + 12 L-threonyl-tRNA(thr) + 2 L-tryptophanyl-tRNA(trp) + 2 L-tyrosyl-tRNA(tyr) + 17 L-valyl-tRNA(val) => 498 ADP + 666 H+ + mitothioredoxin + 498 Pi + 11 tRNA(ala) + 9 tRNA(arg) + 4 tRNA(asn) + 12 tRNA(asp) + 3 tRNA(cys) + 10 tRNA(gln) + 6 tRNA(glu) + 10 tRNA(gly) + 3 tRNA(his) + 9 tRNA(ile) + 15 tRNA(leu) + 11 tRNA(lys) + 4 tRNA(met) + 6 tRNA(phe) + 12 tRNA(pro) + 8 tRNA(ser) + 12 tRNA(thr) + 2 tRNA(trp) + 2 tRNA(tyr) + 17 tRNA(val) | cytosol | - | - | 10591208, 12032145, 12080052, 15461802, 15489334, 16195549
glycyl-tRNA(gly) phosphorylation | 855 ATP + 21 glycyl-tRNA(gly) + 856 H2O + 21 L-alanyl-tRNA(ala) + 20 L-arginyl-tRNA(arg) + 11 L-asparaginyl-tRNA(asn) + 10 L-aspartyl-tRNA(asp) + 5 L-cysteinyl-tRNA(cys) + 17 L-glutaminyl-tRNA(gln) + 22 L-glutamyl-tRNA(glu) + 6 L-histidyl-tRNA(his) + 10 L-isoleucyl-tRNA(ile) + 31 L-leucyl-tRNA(leu) + 19 L-lysyl-tRNA(lys) + 12 L-methionyl-tRNA(met) + 6 L-phenylalanyl-tRNA(phe) + 12 L-prolyl-tRNA(pro) + 20 L-seryl-tRNA(ser) + 12 L-threonyl-tRNA(thr) + 5 L-tryptophanyl-tRNA(trp) + 4 L-tyrosyl-tRNA(tyr) + 21 L-valyl-tRNA(val) => 855 ADP + 1147 H+ + 855 Pi + STAR + 21 tRNA(ala) + 20 tRNA(arg) + 11 tRNA(asn) + 10 tRNA(asp) + 5 tRNA(cys) + 17 tRNA(gln) + 22 tRNA(glu) + 21 tRNA(gly) + 6 tRNA(his) + 10 tRNA(ile) + 31 tRNA(leu) + 19 tRNA(lys) + 12 tRNA(met) + 6 tRNA(phe) + 12 tRNA(pro) + 20 tRNA(ser) + 12 tRNA(thr) + 5 tRNA(trp) + 4 tRNA(tyr) + 21 tRNA(val) | cytosol | - | - | -
glycyl-tRNA(gly) phosphorylation | 579 ATP + 13 glycyl-tRNA(gly) + 580 H2O + 10 L-alanyl-tRNA(ala) + 4 L-arginyl-tRNA(arg) + 3 L-asparaginyl-tRNA(asn) + 9 L-aspartyl-tRNA(asp) + 8 L-cysteinyl-tRNA(cys) + 4 L-glutaminyl-tRNA(gln) + 11 L-glutamyl-tRNA(glu) + 3 L-histidyl-tRNA(his) + 12 L-isoleucyl-tRNA(ile) + 28 L-leucyl-tRNA(leu) + 11 L-lysyl-tRNA(lys) + 4 L-methionyl-tRNA(met) + 5 L-phenylalanyl-tRNA(phe) + 19 L-prolyl-tRNA(pro) + 20 L-seryl-tRNA(ser) + 10 L-threonyl-tRNA(thr) + 3 L-tryptophanyl-tRNA(trp) + 4 L-tyrosyl-tRNA(tyr) + 12 L-valyl-tRNA(val) => 579 ADP + GM2A + 767 H+ + 579 Pi + 10 tRNA(ala) + 4 tRNA(arg) + 3 tRNA(asn) + 9 tRNA(asp) + 8 tRNA(cys) + 4 tRNA(gln) + 11 tRNA(glu) + 13 tRNA(gly) + 3 tRNA(his) + 12 tRNA(ile) + 28 tRNA(leu) + 11 tRNA(lys) + 4 tRNA(met) + 5 tRNA(phe) + 19 tRNA(pro) + 20 tRNA(ser) + 10 tRNA(thr) + 3 tRNA(trp) + 4 tRNA(tyr) + 12 tRNA(val) | cytosol | - | - | -
glycyl-tRNA(gly) phosphorylation | 975 ATP + 28 glycyl-tRNA(gly) + 976 H2O + 38 L-alanyl-tRNA(ala) + 23 L-arginyl-tRNA(arg) + 5 L-asparaginyl-tRNA(asn) + 14 L-aspartyl-tRNA(asp) + 6 L-cysteinyl-tRNA(cys) + 7 L-glutaminyl-tRNA(gln) + 15 L-glutamyl-tRNA(glu) + 10 L-histidyl-tRNA(his) + 6 L-isoleucyl-tRNA(ile) + 37 L-leucyl-tRNA(leu) + 14 L-lysyl-tRNA(lys) + 14 L-methionyl-tRNA(met) + 10 L-phenylalanyl-tRNA(phe) + 26 L-prolyl-tRNA(pro) + 25 L-seryl-tRNA(ser) + 10 L-threonyl-tRNA(thr) + 3 L-tryptophanyl-tRNA(trp) + 14 L-tyrosyl-tRNA(tyr) + 20 L-valyl-tRNA(val) => 975 ADP + apocytochrome-C + 1308 H+ + 975 Pi + 38 tRNA(ala) + 23 tRNA(arg) + 5 tRNA(asn) + 14 tRNA(asp) + 6 tRNA(cys) + 7 tRNA(gln) + 15 tRNA(glu) + 28 tRNA(gly) + 10 tRNA(his) + 6 tRNA(ile) + 37 tRNA(leu) + 14 tRNA(lys) + 14 tRNA(met) + 10 tRNA(phe) + 26 tRNA(pro) + 25 tRNA(ser) + 10 tRNA(thr) + 3 tRNA(trp) + 14 tRNA(tyr) + 20 tRNA(val) | cytosol | - | - | -
glycyl-tRNA(gly) phosphorylation | 1050 ATP + 18 glycyl-tRNA(gly) + 1051 H2O + 22 L-alanyl-tRNA(ala) + 12 L-arginyl-tRNA(arg) + 12 L-asparaginyl-tRNA(asn) + 26 L-aspartyl-tRNA(asp) + 6 L-cysteinyl-tRNA(cys) + 14 L-glutaminyl-tRNA(gln) + 15 L-glutamyl-tRNA(glu) + 9 L-histidyl-tRNA(his) + 12 L-isoleucyl-tRNA(ile) + 39 L-leucyl-tRNA(leu) + 18 L-lysyl-tRNA(lys) + 8 L-methionyl-tRNA(met) + 20 L-phenylalanyl-tRNA(phe) + 15 L-prolyl-tRNA(pro) + 31 L-seryl-tRNA(ser) + 25 L-threonyl-tRNA(thr) + 7 L-tryptophanyl-tRNA(trp) + 13 L-tyrosyl-tRNA(tyr) + 28 L-valyl-tRNA(val) => 1050 ADP + glycogenin + 1389 H+ + 1050 Pi + 22 tRNA(ala) + 12 tRNA(arg) + 12 tRNA(asn) + 26 tRNA(asp) + 6 tRNA(cys) + 14 tRNA(gln) + 15 tRNA(glu) + 18 tRNA(gly) + 9 tRNA(his) + 12 tRNA(ile) + 39 tRNA(leu) + 18 tRNA(lys) + 8 tRNA(met) + 20 tRNA(phe) + 15 tRNA(pro) + 31 tRNA(ser) + 25 tRNA(thr) + 7 tRNA(trp) + 13 tRNA(tyr) + 28 tRNA(val) | cytosol | - | - | 10395894, 10721716, 15489334, 8602861, 8661012
glycyl-tRNA(gly) phosphorylation | 1425 ATP + 32 glycyl-tRNA(gly) + 1426 H2O + 34 L-alanyl-tRNA(ala) + 22 L-arginyl-tRNA(arg) + 20 L-asparaginyl-tRNA(asn) + 22 L-aspartyl-tRNA(asp) + 10 L-cysteinyl-tRNA(cys) + 13 L-glutaminyl-tRNA(gln) + 31 L-glutamyl-tRNA(glu) + 16 L-histidyl-tRNA(his) + 25 L-isoleucyl-tRNA(ile) + 38 L-leucyl-tRNA(leu) + 35 L-lysyl-tRNA(lys) + 7 L-methionyl-tRNA(met) + 21 L-phenylalanyl-tRNA(phe) + 20 L-prolyl-tRNA(pro) + 43 L-seryl-tRNA(ser) + 25 L-threonyl-tRNA(thr) + 9 L-tryptophanyl-tRNA(trp) + 17 L-tyrosyl-tRNA(tyr) + 35 L-valyl-tRNA(val) => 1425 ADP + 1904 H+ + LPL + 1425 Pi + 34 tRNA(ala) + 22 tRNA(arg) + 20 tRNA(asn) + 22 tRNA(asp) + 10 tRNA(cys) + 13 tRNA(gln) + 31 tRNA(glu) + 32 tRNA(gly) + 16 tRNA(his) + 25 tRNA(ile) + 38 tRNA(leu) + 35 tRNA(lys) + 7 tRNA(met) + 21 tRNA(phe) + 20 tRNA(pro) + 43 tRNA(ser) + 25 tRNA(thr) + 9 tRNA(trp) + 17 tRNA(tyr) + 35 tRNA(val) | cytosol | - | - | -
PROTEIN_BS | 0.6 alanine + 0.377 arginine + 0.2881 asparagine + 0.359 aspartate + 0.145 cysteine + 0.386 glutamate + 0.322 glutamine + 0.538 glycine + 0.143 histidine + 0.324 isoleucine + 0.564 leucine + 0.57 lysine + 0.138 methionine + 0.219 phenylalanine + 0.313 proline + 0.43 serine + 0.386 threonine + 0.044 tryptophan + 0.182 tyrosine + 0.416 valine => [protein] | cytosol | - | - | -